# Metabolic pathways - Mycobacterium adipatum (part 3 of 9)
KEGG pathway madi01100
Organism: Mycobacterium adipatum (Prokaryotes > Bacteria > Actinomycetota > Mycobacterium)
Derived from the reference map by orthology, which does not show that the pathway is active here.
Only part of this genome's gene assignments is listed here.

## Adenine ribonucleotide degradation, AMP => Urate (module M00958, complete in this genome)
(6) Hypoxanthine <=> Xanthine. Hypoxanthine + NAD+ + H2O <=> Xanthine + NADH + H+ (R01768, EC 1.17.1.4). Catalysed by xanthine dehydrogenase YagR molybdenum-binding subunit: A7U43_20730; xanthine dehydrogenase YagS FAD-binding subunit: A7U43_20720; xanthine dehydrogenase YagT iron-sulfur-binding subunit: A7U43_20725.
(7) Xanthine <=> Urate. Reaction R02103 (A7U43_20730, A7U43_20720, A7U43_20725), as in step 1 of module M00546.

## Ornithine-ammonia cycle (module M00978, complete in this genome)
(1) Ammonia <=> L-Glutamine. ATP + L-Glutamate + Ammonia <=> ADP + Orthophosphate + L-Glutamine (R00253, EC 6.3.1.2). Catalysed by glutamine synthetase: A7U43_05360, A7U43_12025, A7U43_13425, A7U43_13465, A7U43_15445, A7U43_19535, A7U43_22010.
(2) L-Glutamine <=> Carbamoyl phosphate. 2 ATP + L-Glutamine + HCO3- + H2O <=> 2 ADP + Orthophosphate + L-Glutamate + Carbamoyl phosphate (R00575, EC 6.3.5.5). Catalysed by carbamoyl-phosphate synthase large subunit: A7U43_17785; carbamoyl-phosphate synthase small subunit: A7U43_17790.
(3) Carbamoyl phosphate <=> L-Citrulline. Carbamoyl phosphate + L-Ornithine <=> Orthophosphate + L-Citrulline (R01398, EC 2.1.3.3). Catalysed by ornithine carbamoyltransferase: A7U43_14430, A7U43_18025.
(4) L-Citrulline <=> N-(L-Arginino)succinate. ATP + L-Citrulline + L-Aspartate <=> AMP + Diphosphate + N-(L-Arginino)succinate (R01954, EC 6.3.4.5). Catalysed by argininosuccinate synthase: A7U43_14440.
(5) N-(L-Arginino)succinate <=> L-Arginine. N-(L-Arginino)succinate <=> Fumarate + L-Arginine (R01086, EC 4.3.2.1). Catalysed by argininosuccinate lyase: A7U43_14445.
(6) L-Arginine <=> CO2 + Ammonia. L-Arginine + 2 H2O <=> L-Ornithine + CO2 + 2 Ammonia (R13308, EC 3.5.3.27). Catalysed by arginine dihydrolase: A7U43_25350.

## Ornithine biosynthesis, glutamate => ornithine (module M00028, complete in this genome)
(1) L-Glutamate <=> N-Acetyl-L-glutamate. Acetyl-CoA + L-Glutamate <=> CoA + N-Acetyl-L-glutamate (R00259, EC 2.3.1.1). Catalysed by amino-acid N-acetyltransferase: A7U43_18915; glutamate N-acetyltransferase / amino-acid N-acetyltransferase: A7U43_14415; N-acetylglutamate synthase: A7U43_26855.
(2) N-Acetyl-L-glutamate <=> N-Acetyl-L-glutamate 5-phosphate. ATP + N-Acetyl-L-glutamate <=> ADP + N-Acetyl-L-glutamate 5-phosphate (R02649, EC 2.7.2.8). Catalysed by acetylglutamate kinase: A7U43_14420.
(3) N-Acetyl-L-glutamate 5-phosphate <=> N-Acetyl-L-glutamate 5-semialdehyde. N-Acetyl-L-glutamate 5-semialdehyde + Orthophosphate + NADP+ <=> N-Acetyl-L-glutamate 5-phosphate + NADPH + H+ (R03443, EC 1.2.1.38). Catalysed by N-acetyl-gamma-glutamyl-phosphate reductase: A7U43_14410.
(4) N-Acetyl-L-glutamate 5-semialdehyde <=> N-Acetylornithine. N-Acetylornithine + 2-Oxoglutarate <=> N-Acetyl-L-glutamate 5-semialdehyde + L-Glutamate (R02283, EC 2.6.1.11). Catalysed by acetylornithine/N-succinyldiaminopimelate aminotransferase: A7U43_14425.
(5) N-Acetylornithine <=> L-Ornithine. N-Acetylornithine + L-Glutamate <=> L-Ornithine + N-Acetyl-L-glutamate (R02282, EC 2.3.1.35). Catalysed by glutamate N-acetyltransferase / amino-acid N-acetyltransferase: A7U43_14415.

## Guanine ribonucleotide biosynthesis, IMP => GDP,GTP (module M00050, complete in this genome)
(1) IMP <=> Xanthosine 5'-phosphate. IMP + NAD+ + H2O <=> Xanthosine 5'-phosphate + NADH + H+ (R01130, EC 1.1.1.205). Catalysed by IMP dehydrogenase: A7U43_08775, A7U43_08780.
(2) Xanthosine 5'-phosphate <=> GMP. ATP + Xanthosine 5'-phosphate + Ammonia <=> AMP + Diphosphate + GMP (R01230, EC 6.3.5.2). Catalysed by GMP synthase (glutamine-hydrolysing): A7U43_08810. Alternatively: ATP + Xanthosine 5'-phosphate + L-Glutamine + H2O <=> AMP + Diphosphate + GMP + L-Glutamate (R01231, EC 6.3.5.2). Catalysed by GMP synthase (glutamine-hydrolysing): A7U43_08810.
(3) GMP <=> GDP. ATP + GMP <=> ADP + GDP (R00332, EC 2.7.4.8). Catalysed by guanylate kinase: A7U43_17765.
(4) GDP <=> GTP. ATP + GDP <=> ADP + GTP (R00330, EC 2.7.4.6). Catalysed by nucleoside-diphosphate kinase: A7U43_12285.

## Pyrimidine ribonucleotide biosynthesis, UMP => UDP/UTP,CDP/CTP (module M00052, complete in this genome)
(1) UMP <=> UDP. ATP + UMP <=> ADP + UDP (R00158, EC 2.7.4.22). Catalysed by uridylate kinase: A7U43_19760.
(2) UDP <=> UTP. ATP + UDP <=> ADP + UTP (R00156, EC 2.7.4.6). Catalysed by nucleoside-diphosphate kinase: A7U43_12285.
(3) UTP <=> CTP. ATP + UTP + Ammonia <=> ADP + Orthophosphate + CTP (R00571, EC 6.3.4.2). Catalysed by CTP synthase: A7U43_14585. Alternatively: ATP + UTP + L-Glutamine + H2O <=> ADP + Orthophosphate + CTP + L-Glutamate (R00573, EC 6.3.4.2). Catalysed by CTP synthase: A7U43_14585.
(4) CTP <=> CDP. ATP + CDP <=> ADP + CTP (R00570, EC 2.7.4.6). Catalysed by nucleoside-diphosphate kinase: A7U43_12285.

## Ectoine biosynthesis, aspartate => ectoine (module M00033, complete in this genome)
(1) L-Aspartate <=> 4-Phospho-L-aspartate. Reaction R00480 (A7U43_05370), as in step 1 of module M00016.
(2) 4-Phospho-L-aspartate <=> L-Aspartate 4-semialdehyde. Reaction R02291 (A7U43_05375), as in step 2 of module M00016.
(3) L-Aspartate 4-semialdehyde <=> L-2,4-Diaminobutanoate. L-Glutamate + L-Aspartate 4-semialdehyde <=> 2-Oxoglutarate + L-2,4-Diaminobutanoate (R06977, EC 2.6.1.76). Catalysed by diaminobutyrate-2-oxoglutarate transaminase: A7U43_16695.
(4) L-2,4-Diaminobutanoate <=> N(gamma)-Acetyldiaminobutyrate. L-2,4-Diaminobutanoate + Acetyl-CoA <=> N(gamma)-Acetyldiaminobutyrate + CoA (R06978, EC 2.3.1.178). Catalysed by L-2,4-diaminobutyric acid acetyltransferase: A7U43_16700.
(5) N(gamma)-Acetyldiaminobutyrate <=> Ectoine. N(gamma)-Acetyldiaminobutyrate <=> H2O + Ectoine (R06979, EC 4.2.1.108). Catalysed by L-ectoine synthase: ectC (A7U43_16690).

## NAD biosynthesis, aspartate => quinolinate => NAD (module M00115, complete in this genome)
(1) L-Aspartate <=> Iminoaspartate. L-Aspartate + Oxygen <=> Iminoaspartate + Hydrogen peroxide (R00481, EC 1.4.3.16). Catalysed by L-aspartate oxidase: A7U43_17045.
(2) Iminoaspartate <=> Quinolinate. Quinolinate + 2 H2O + Orthophosphate <=> Iminoaspartate + Glycerone phosphate (R04292, EC 2.5.1.72). Catalysed by quinolinate synthase: A7U43_17050.
(3) Quinolinate <=> Nicotinate D-ribonucleotide. Nicotinate D-ribonucleotide + Diphosphate + CO2 <=> Quinolinate + 5-Phospho-alpha-D-ribose 1-diphosphate (R03348, EC 2.4.2.19). Catalysed by nicotinate-nucleotide pyrophosphorylase (carboxylating): A7U43_17040.
(4) Nicotinate D-ribonucleotide <=> Deamino-NAD+. ATP + Nicotinate D-ribonucleotide <=> Diphosphate + Deamino-NAD+ (R03005, EC 2.7.7.18). Catalysed by nicotinate-nucleotide adenylyltransferase: A7U43_12385.
(5) Deamino-NAD+ <=> NAD+. ATP + Deamino-NAD+ + L-Glutamine + H2O <=> AMP + Diphosphate + NAD+ + L-Glutamate (R00257, EC 6.3.5.1). Catalysed by NAD+ synthase (glutamine-hydrolysing): A7U43_12350.

## Coenzyme A biosynthesis, pantothenate => CoA (module M00120, complete in this genome)
(1) Pantothenate <=> D-4'-Phosphopantothenate. ATP + Pantothenate <=> ADP + D-4'-Phosphopantothenate (R03018, EC 2.7.1.33). Catalysed by type I pantothenate kinase: A7U43_09245; type III pantothenate kinase: A7U43_06375.
(2) D-4'-Phosphopantothenate <=> (R)-4'-Phosphopantothenoyl-L-cysteine. CTP + D-4'-Phosphopantothenate + L-Cysteine <=> CMP + Diphosphate + (R)-4'-Phosphopantothenoyl-L-cysteine (R04231, EC 6.3.2.5). Catalysed by phosphopantothenoylcysteine decarboxylase / phosphopantothenate---cysteine ligase: A7U43_17755.
(3) (R)-4'-Phosphopantothenoyl-L-cysteine <=> Pantetheine 4'-phosphate. (R)-4'-Phosphopantothenoyl-L-cysteine <=> Pantetheine 4'-phosphate + CO2 (R03269, EC 4.1.1.36). Catalysed by phosphopantothenoylcysteine decarboxylase / phosphopantothenate---cysteine ligase: A7U43_17755.
(4) Pantetheine 4'-phosphate <=> Dephospho-CoA. ATP + Pantetheine 4'-phosphate <=> Diphosphate + Dephospho-CoA (R03035, EC 2.7.7.3). Catalysed by pantetheine-phosphate adenylyltransferase: A7U43_20140.
(5) Dephospho-CoA <=> CoA. ATP + Dephospho-CoA <=> ADP + CoA (R00130, EC 2.7.1.24). Catalysed by dephospho-CoA kinase: A7U43_14195.

## Biotin biosynthesis, pimeloyl-ACP/CoA => biotin (module M00123, complete in this genome)
(1) Pimeloyl-[acyl-carrier protein] <=> 8-Amino-7-oxononanoate. Pimeloyl-[acyl-carrier protein] + L-Alanine <=> 8-Amino-7-oxononanoate + Acyl-carrier protein + CO2 (R10124, EC 2.3.1.47). Catalysed by 8-amino-7-oxononanoate synthase: A7U43_17100.
(2) New starting compound: Pimeloyl-CoA <=> 8-Amino-7-oxononanoate. Pimeloyl-CoA + L-Alanine <=> 8-Amino-7-oxononanoate + CoA + CO2 (R03210, EC 2.3.1.47). Catalysed by 8-amino-7-oxononanoate synthase: A7U43_17100.
(3) 8-Amino-7-oxononanoate <=> 7,8-Diaminononanoate. S-Adenosyl-L-methionine + 8-Amino-7-oxononanoate <=> S-Adenosyl-4-methylthio-2-oxobutanoate + 7,8-Diaminononanoate (R03231, EC 2.6.1.62). Catalysed by adenosylmethionine---8-amino-7-oxononanoate aminotransferase: A7U43_17105.
(4) 7,8-Diaminononanoate <=> Dethiobiotin. ATP + 7,8-Diaminononanoate + CO2 <=> ADP + Orthophosphate + Dethiobiotin (R03182, EC 6.3.3.3). Catalysed by dethiobiotin synthetase: A7U43_17095.
(5) Dethiobiotin <=> Biotin. Dethiobiotin + Sulfur donor + 2 S-Adenosyl-L-methionine + 2 e- + 2 H+ <=> Biotin + 2 L-Methionine + 2 5'-Deoxyadenosine (R01078, EC 2.8.1.6). Catalysed by biotin synthase: A7U43_17080.

## Assimilatory sulfate reduction, sulfate => H2S (module M00176, complete in this genome)
(1) Sulfate <=> Adenylyl sulfate. ATP + Sulfate <=> Diphosphate + Adenylyl sulfate (R00529, EC 2.7.7.4). Catalysed by bifunctional enzyme CysN/CysC: A7U43_10365; sulfate adenylyltransferase subunit 2: A7U43_10360.
(2) Adenylyl sulfate <=> 3'-Phosphoadenylyl sulfate. ATP + Adenylyl sulfate <=> ADP + 3'-Phosphoadenylyl sulfate (R00509, EC 2.7.1.25). Catalysed by bifunctional enzyme CysN/CysC: A7U43_10365.
(3) 3'-Phosphoadenylyl sulfate <=> Sulfite. Thioredoxin + 3'-Phosphoadenylyl sulfate <=> Thioredoxin disulfide + Sulfite + Adenosine 3',5'-bisphosphate (R02021, EC 1.8.4.8). Catalysed by phosphoadenosine phosphosulfate reductase: A7U43_12635, A7U43_28630.
(4) Sulfite <=> Hydrogen sulfide. Hydrogen sulfide + 3 NADP+ + 3 H2O <=> Sulfite + 3 NADPH + 3 H+ (R00858, EC 1.8.1.2). Catalysed by sulfite reductase (NADPH) flavoprotein alpha-component: A7U43_16910, A7U43_20000. Alternatively: Hydrogen sulfide + 6 Oxidized ferredoxin + 3 H2O <=> Sulfite + 6 Reduced ferredoxin + 6 H+ (R00859, EC 1.8.7.1). Catalysed by sulfite reductase (ferredoxin): A7U43_12640.

## Ergothioneine biosynthesis, bacteria, histidine => ergothioneine (module M01062, complete in this genome)
(1) L-Glutamate + L-Cysteine <=> gamma-L-Glutamyl-L-cysteine. ATP + L-Glutamate + L-Cysteine <=> ADP + Orthophosphate + gamma-L-Glutamyl-L-cysteine (R00894, EC 6.3.2.2). Catalysed by glutamate---cysteine ligase: A7U43_05420; glutamate---cysteine ligase / carboxylate-amine ligase: A7U43_03555, A7U43_26830.
(2) New starting compound: L-Histidine <=> Hercynine. L-Histidine + 3 S-Adenosyl-L-methionine + H+ <=> Hercynine + 3 S-Adenosyl-L-homocysteine (R01169, EC 2.1.1.44). Catalysed by L-histidine Nalpha-methyltransferase: A7U43_05435.
(3) gamma-L-Glutamyl-L-cysteine + Hercynine <=> gamma-L-Glutamyl-S-(hercyn-2-yl)-L-cysteine S-oxide. Hercynine + gamma-L-Glutamyl-L-cysteine + Oxygen <=> gamma-L-Glutamyl-S-(hercyn-2-yl)-L-cysteine S-oxide + H2O (R11013, EC 1.14.99.50). Catalysed by gamma-glutamyl hercynylcysteine S-oxide synthase: A7U43_05425.
(4) gamma-L-Glutamyl-S-(hercyn-2-yl)-L-cysteine S-oxide <=> S-(Hercyn-2-yl)-L-cysteine S-oxide. gamma-L-Glutamyl-S-(hercyn-2-yl)-L-cysteine S-oxide + H2O <=> S-(Hercyn-2-yl)-L-cysteine S-oxide + L-Glutamate (R11021, EC 3.5.1.118). Catalysed by gamma-glutamyl hercynylcysteine S-oxide hydrolase: A7U43_05430.
(5) S-(Hercyn-2-yl)-L-cysteine S-oxide <=> Ergothioneine. S-(Hercyn-2-yl)-L-cysteine S-oxide + Reduced acceptor <=> Ergothioneine + Pyruvate + Ammonia + Acceptor (R11023, EC 4.4.1.36). Catalysed by hercynylcysteine S-oxide lyase: A7U43_05440.

## Galactofuranan biosynthesis, decaprenyl phosphate + UDP-GlcNAc (+ dTDP-Rha/UDP-Galf) => GL-5 (module M00888, complete in this genome)
(1) Decaprenol phosphate + UDP-N-acetyl-D-glucosamine <=> GlcNAc-pyrophosphoryldecaprenol. UDP-N-acetyl-D-glucosamine + Decaprenol phosphate <=> UMP + GlcNAc-pyrophosphoryldecaprenol (R12075, EC 2.7.8.35). Catalysed by UDP-GlcNAc:undecaprenyl-phosphate/decaprenyl-phosphate GlcNAc-1-phosphate transferase: A7U43_10670.
(2) GlcNAc-pyrophosphoryldecaprenol + dTDP-L-rhamnose <=> Rhamnosyl-N-acetyl-glucosaminyl-decaprenyl diphosphate. dTDP-L-rhamnose + GlcNAc-pyrophosphoryldecaprenol <=> dTDP + Rhamnosyl-N-acetyl-glucosaminyl-decaprenyl diphosphate (R12077, EC 2.4.1.289). Catalysed by N-acetylglucosaminyl-diphospho-decaprenol L-rhamnosyltransferase: A7U43_23075.
(3) Rhamnosyl-N-acetyl-glucosaminyl-decaprenyl diphosphate + UDP-alpha-D-galactofuranose <=> Glycolipid 3. UDP-alpha-D-galactofuranose + Rhamnosyl-N-acetyl-glucosaminyl-decaprenyl diphosphate <=> UDP + Glycolipid 3 (R12078, EC 2.4.1.287). Catalysed by rhamnopyranosyl-N-acetylglucosaminyl-diphospho-decaprenol beta-1,3/1,4-galactofuranosyltransferase: A7U43_04925.
(4) Glycolipid 3 <=> Glycolipid 4. UDP-alpha-D-galactofuranose + Glycolipid 3 <=> UDP + Glycolipid 4 (R12079, EC 2.4.1.287). Catalysed by rhamnopyranosyl-N-acetylglucosaminyl-diphospho-decaprenol beta-1,3/1,4-galactofuranosyltransferase: A7U43_04925.
(5) Glycolipid 4 <=> Glycolipid 5. UDP-alpha-D-galactofuranose + Glycolipid 4 <=> UDP + Glycolipid 5 (R12080, EC 2.4.1.288). Catalysed by galactofuranosylgalactofuranosylrhamnosyl-N-acetylglucosaminyl-diphospho-decaprenol beta-1,5/1,6-galactofuranosyltransferase: A7U43_04755.

## GABA (gamma-Aminobutyrate) shunt (module M00027, complete in this genome)
(1) L-Glutamate <=> 4-Aminobutanoate. L-Glutamate <=> 4-Aminobutanoate + CO2 (R00261, EC 4.1.1.15). Catalysed by glutamate decarboxylase: A7U43_08640.
(2) 4-Aminobutanoate <=> Succinate semialdehyde. 4-Aminobutanoate + 2-Oxoglutarate <=> Succinate semialdehyde + L-Glutamate (R01648, EC 2.6.1.19). Catalysed by 4-aminobutyrate aminotransferase / (S)-3-amino-2-methylpropionate transaminase / 5-aminovalerate transaminase: A7U43_18145.
(3) Succinate semialdehyde <=> Succinate. Succinate semialdehyde + NAD+ + H2O <=> Succinate + NADH + H+ (R00713, EC 1.2.1.16). Catalysed by succinate-semialdehyde dehydrogenase / glutarate-semialdehyde dehydrogenase: A7U43_07125, A7U43_24480, A7U43_25505. Alternatively: Succinate semialdehyde + NADP+ + H2O <=> Succinate + NADPH + H+ (R00714, EC 1.2.1.16, 1.2.1.79). Catalysed by succinate-semialdehyde dehydrogenase / glutarate-semialdehyde dehydrogenase: A7U43_07125, A7U43_24480, A7U43_25505.

## Adenine ribonucleotide biosynthesis, IMP => ADP,ATP (module M00049, complete in this genome)
(1) IMP <=> N6-(1,2-Dicarboxyethyl)-AMP. GTP + IMP + L-Aspartate <=> GDP + Orthophosphate + N6-(1,2-Dicarboxyethyl)-AMP (R01135, EC 6.3.4.4). Catalysed by adenylosuccinate synthase: A7U43_27215.
(2) N6-(1,2-Dicarboxyethyl)-AMP <=> AMP. N6-(1,2-Dicarboxyethyl)-AMP <=> Fumarate + AMP (R01083, EC 4.3.2.2). Catalysed by adenylosuccinate lyase: A7U43_07440.
(3) AMP <=> ADP. ATP + AMP <=> 2 ADP (R00127, EC 2.7.4.3). Catalysed by adenylate kinase: A7U43_25010.
(4) ADP <=> ATP. ATP + NDP <=> ADP + Nucleoside triphosphate (R00331, EC 2.7.4.6). Catalysed by nucleoside-diphosphate kinase: A7U43_12285.

## UDP-Glc biosynthesis, Glc => UDP-Glc (module M00549, complete in this genome)
(1) alpha-D-Glucose <=> alpha-D-Glucose 6-phosphate. Reaction R01786 (A7U43_25510), as in step 1 of module M00001. Alternatively: Reaction R02189 (A7U43_18635), as in step 1 of module M00001.
(2) alpha-D-Glucose 6-phosphate <=> D-Glucose 1-phosphate. D-Glucose 1-phosphate <=> alpha-D-Glucose 6-phosphate (R00959, EC 5.4.2.2). Catalysed by phosphoglucomutase: A7U43_21460.
(3) D-Glucose 1-phosphate <=> UDP-glucose. UTP + D-Glucose 1-phosphate <=> Diphosphate + UDP-glucose (R00289, EC 2.7.7.9). Catalysed by UTP--glucose-1-phosphate uridylyltransferase: A7U43_24275.

## Glycine cleavage system (module M00621, complete in this genome)
(1) Glycine + Lipoylprotein <=> [Protein]-S8-aminomethyldihydrolipoyllysine + CO2 (R03425, EC 1.4.4.2). Catalysed by glycine cleavage system P protein (glycine dehydrogenase): A7U43_15155.
(2) [Protein]-S8-aminomethyldihydrolipoyllysine + Tetrahydrofolate <=> Dihydrolipoylprotein + 5,10-Methylenetetrahydrofolate + Ammonia (R04125, EC 2.1.2.10). Catalysed by glycine cleavage system T protein (aminomethyltransferase): A7U43_13525.
(3) Dihydrolipoylprotein <=> Lipoylprotein. Dihydrolipoylprotein + NAD+ <=> Lipoylprotein + NADH + H+ (R03815, EC 1.8.1.4). Catalysed by dihydrolipoyl dehydrogenase: A7U43_26615.
(4) From the substrate of step 2: Glycine + Tetrahydrofolate <=> Ammonia + 5,10-Methylenetetrahydrofolate. Glycine + Tetrahydrofolate + NAD+ <=> 5,10-Methylenetetrahydrofolate + Ammonia + CO2 + NADH + H+ (R01221, EC 1.4.1.27). Catalysed by glycine cleavage system P protein (glycine dehydrogenase): A7U43_15155; dihydrolipoyl dehydrogenase: A7U43_26615; glycine cleavage system T protein (aminomethyltransferase): A7U43_13525.

## Leucine biosynthesis, 2-oxoisovalerate => 2-oxoisocaproate (module M00432, complete in this genome)
(1) 3-Methyl-2-oxobutanoic acid + Acetyl-CoA <=> alpha-Isopropylmalate. alpha-Isopropylmalate + CoA <=> Acetyl-CoA + 3-Methyl-2-oxobutanoic acid + H2O (R01213, EC 2.3.3.13). Catalysed by 2-isopropylmalate synthase: A7U43_05310.
(2) alpha-Isopropylmalate => (2R,3S)-3-Isopropylmalate. alpha-Isopropylmalate <=> 2-Isopropylmaleate + H2O (R03968, EC 4.2.1.33). Catalysed by 3-isopropylmalate/(R)-2-methylmalate dehydratase large subunit: A7U43_20360; 3-isopropylmalate/(R)-2-methylmalate dehydratase small subunit: A7U43_20355. Then: (2R,3S)-3-Isopropylmalate <=> 2-Isopropylmaleate + H2O (R04001, EC 4.2.1.33). Catalysed by 3-isopropylmalate/(R)-2-methylmalate dehydratase large subunit: A7U43_20360; 3-isopropylmalate/(R)-2-methylmalate dehydratase small subunit: A7U43_20355.
(3) (2R,3S)-3-Isopropylmalate <=> 4-Methyl-2-oxopentanoate. (2R,3S)-3-Isopropylmalate + NAD+ <=> (2S)-2-Isopropyl-3-oxosuccinate + NADH + H+ (R04426, EC 1.1.1.85). Catalysed by 3-isopropylmalate dehydrogenase: A7U43_20420. Then: 4-Methyl-2-oxopentanoate + CO2 <=> (2S)-2-Isopropyl-3-oxosuccinate (R01652). Non-enzymatic.

## dTDP-L-Rha biosynthesis, Glc-1P => dTDP-L-Rha (module M00793, complete in this genome)
(1) D-Glucose 1-phosphate <=> dTDP-glucose. dTTP + D-Glucose 1-phosphate <=> Diphosphate + dTDP-glucose (R02328, EC 2.7.7.24). Catalysed by glucose-1-phosphate thymidylyltransferase: A7U43_00025, A7U43_27560.
(2) dTDP-glucose <=> dTDP-4-oxo-6-deoxy-D-glucose. dTDP-glucose <=> dTDP-4-oxo-6-deoxy-D-glucose + H2O (R06513, EC 4.2.1.46). Catalysed by dTDP-glucose 4,6-dehydratase: A7U43_24910.
(3) dTDP-4-oxo-6-deoxy-D-glucose <=> dTDP-4-dehydro-beta-L-rhamnose (R06514, EC 5.1.3.13). Catalysed by dTDP-4-dehydrorhamnose 3,5-epimerase: A7U43_24915.
(4) dTDP-4-dehydro-beta-L-rhamnose <=> dTDP-L-rhamnose. dTDP-L-rhamnose + NADP+ <=> dTDP-4-dehydro-beta-L-rhamnose + NADPH + H+ (R02777, EC 1.1.1.133). Catalysed by dTDP-4-dehydrorhamnose reductase: A7U43_23080.

## Glycogen biosynthesis, glucose-1P => glycogen/starch (module M00854, complete in this genome)
(1) D-Glucose 1-phosphate <=> UDP-glucose. Reaction R00289 (A7U43_24275), as in step 3 of module M00549.
(2) UDP-glucose <=> Amylose. UDP-glucose + Amylose <=> UDP + Amylose (R00292, EC 2.4.1.11). Catalysed by glycogen synthase: A7U43_20620.
(3) From the substrate of step 1: D-Glucose 1-phosphate <=> ADP-glucose. ATP + D-Glucose 1-phosphate <=> Diphosphate + ADP-glucose (R00948, EC 2.7.7.27). Catalysed by glucose-1-phosphate adenylyltransferase: A7U43_09935.
(4) ADP-glucose <=> Amylose. Reaction R02421.
(5) Amylose <=> Starch (R02110, EC 2.4.1.18). Catalysed by 1,4-alpha-glucan branching enzyme: A7U43_10820; 1,4-alpha-glucan branching enzyme: A7U43_20615.

## Lipoic acid biosynthesis, plants and bacteria, octanoyl-ACP => dihydrolipoyl-E2/H (module M00881, complete in this genome)
(1) Octanoyl-[acp] <=> [Lipoyl-carrier protein E2]-N6-octanoyl-L-lysine. Octanoyl-[acp] + Lipoyl-carrier protein E2 <=> [Lipoyl-carrier protein E2]-N6-octanoyl-L-lysine + Acyl-carrier protein (R12427, EC 2.3.1.181). Catalysed by lipoyl(octanoyl) transferase: A7U43_13490.
(2) [Lipoyl-carrier protein E2]-N6-octanoyl-L-lysine <=> Enzyme N6-(dihydrolipoyl)lysine. [Lipoyl-carrier protein E2]-N6-octanoyl-L-lysine + [Fe-S] cluster scaffold protein carrying a [4Fe-4S]2+ cluster + 2 S-Adenosyl-L-methionine + 2 Reduced [2Fe-2S] ferredoxin + 8 H+ <=> Enzyme N6-(dihydrolipoyl)lysine + [Fe-S] cluster scaffold protein + 2 Hydrogen sulfide + 4 Fe2+ + 2 L-Methionine + 2 5'-Deoxyadenosine + 2 Oxidized [2Fe-2S] ferredoxin (R12423, EC 2.8.1.8). Catalysed by lipoyl synthase: A7U43_13485.
(3) From the substrate of step 1: Octanoyl-[acp] <=> [Glycine cleavage system H]-N6-octanoyl-L-lysine. Octanoyl-[acp] + Glycine cleavage system H <=> [Glycine cleavage system H]-N6-octanoyl-L-lysine + Acyl-carrier protein (R12428, EC 2.3.1.181). Catalysed by lipoyl(octanoyl) transferase: A7U43_13490.
(4) [Glycine cleavage system H]-N6-octanoyl-L-lysine <=> Dihydrolipoylprotein. [Glycine cleavage system H]-N6-octanoyl-L-lysine + [Fe-S] cluster scaffold protein carrying a [4Fe-4S]2+ cluster + 2 S-Adenosyl-L-methionine + 2 Reduced [2Fe-2S] ferredoxin + 8 H+ <=> Dihydrolipoylprotein + [Fe-S] cluster scaffold protein + 2 Hydrogen sulfide + 4 Fe2+ + 2 L-Methionine + 2 5'-Deoxyadenosine + 2 Oxidized [2Fe-2S] ferredoxin (R12424, EC 2.8.1.8). Catalysed by lipoyl synthase: A7U43_13485.

## Proline metabolism (module M00972, complete in this genome)
(1) L-Ornithine <=> L-Glutamate 5-semialdehyde. L-Ornithine + 2-Oxoglutarate <=> L-Glutamate 5-semialdehyde + L-Glutamate (R00667, EC 2.6.1.13). Catalysed by ornithine--oxo-acid transaminase: A7U43_25355.
(2) L-Glutamate 5-semialdehyde <=> (S)-1-Pyrroline-5-carboxylate. L-Glutamate 5-semialdehyde <=> (S)-1-Pyrroline-5-carboxylate + H2O (R03314). Non-enzymatic.
(3) (S)-1-Pyrroline-5-carboxylate <=> L-Proline. L-Proline + NAD+ <=> (S)-1-Pyrroline-5-carboxylate + NADH + H+ (R01248, EC 1.5.1.2). Catalysed by pyrroline-5-carboxylate reductase: A7U43_26440. Alternatively: L-Proline + NADP+ <=> (S)-1-Pyrroline-5-carboxylate + NADPH + H+ (R01251, EC 1.5.1.2). Catalysed by pyrroline-5-carboxylate reductase: A7U43_26440.
(4) L-Proline <=> (S)-1-Pyrroline-5-carboxylate. L-Proline + Quinone <=> (S)-1-Pyrroline-5-carboxylate + Hydroquinone (R01253, EC 1.5.5.2). Catalysed by proline dehydrogenase: A7U43_09830.

## Guanine ribonucleotide degradation, GMP => Urate (module M00959, complete in this genome)
(1) GMP <=> Guanosine. GMP + H2O <=> Guanosine + Orthophosphate (R01227, EC 3.1.3.5). Catalysed by 5'-nucleotidase: A7U43_16095.
(2) Guanosine <=> Guanine. Guanosine + Orthophosphate <=> Guanine + alpha-D-Ribose 1-phosphate (R02147, EC 2.4.2.1). Catalysed by purine-nucleoside phosphorylase: A7U43_23530; purine-nucleoside/S-methyl-5'-thioadenosine phosphorylase / adenosine deaminase: A7U43_13805; purine/pyrimidine-nucleoside phosphorylase: A7U43_26020.
(3) Guanine <=> Xanthine. Guanine + H2O <=> Xanthine + Ammonia (R01676, EC 3.5.4.3). Catalysed by guanine deaminase: A7U43_06790.
(4) Xanthine <=> Urate. Reaction R02103 (A7U43_20730, A7U43_20720, A7U43_20725), as in step 1 of module M00546.

## Mycolic acid biosynthesis, meromycolic acid + alpha-carboxyacyl-CoA + trehalose => TMM => TDM/mAGP/GMM (module M00887, complete in this genome)
(1) Very-long-chain acyl-CoA <=> Very-long-chain alpha-carboxyacyl-CoA. ATP + Very-long-chain acyl-CoA + HCO3- <=> ADP + Orthophosphate + Very-long-chain alpha-carboxyacyl-CoA (R13256, EC 6.4.1.-). Catalysed by acetyl-CoA/propionyl-CoA/long-chain acyl-CoA carboxylase, biotin carboxylase, biotin carboxyl carrier protein: A7U43_23255; propionyl-CoA/long-chain acyl-CoA carboxylase carboxyl transferase subunit: A7U43_23220; acyl-CoA carboxylase epsilon subunit: A7U43_23225.
(2) New starting compound: Meromycolic acid <=> Meromycoloyl-[acp Pks13]. Reaction R13274.
(3) Meromycoloyl-[acp Pks13] + Very-long-chain alpha-carboxyacyl-CoA + alpha,alpha-Trehalose <=> Trehalose mycolic-beta-ketoester. Meromycoloyl-[acp] + Very-long-chain alpha-carboxyacyl-CoA + alpha,alpha-Trehalose <=> Trehalose mycolic-beta-ketoester + CoA + CO2 + Acyl-carrier protein (R13275). Catalysed by polyketide synthase 13: A7U43_04805.
(4) Trehalose mycolic-beta-ketoester <=> Trehalose monomycolate. Reaction R13276.
(5) Trehalose monomycolate <=> Trehalose dimycolate. 2 Trehalose monomycolate <=> alpha,alpha-Trehalose + Trehalose dimycolate (R13277, EC 2.3.1.122). Catalysed by diacylglycerol O-acyltransferase / trehalose O-mycolyltransferase / mycolyltransferase Ag85: A7U43_04775, A7U43_04780, A7U43_15350, A7U43_15695, A7U43_19335, A7U43_22170.
(6) From the product of step 4: Trehalose monomycolate <=> mAGP. Trehalose monomycolate + AGP <=> alpha,alpha-Trehalose + mAGP (R13278, EC 2.3.1.-). Catalysed by diacylglycerol O-acyltransferase / trehalose O-mycolyltransferase / mycolyltransferase Ag85: A7U43_04775, A7U43_04780, A7U43_15350, A7U43_15695, A7U43_19335, A7U43_22170.
(7) From the product of step 4: Trehalose monomycolate + D-Glucose <=> Glucose monomycolate. Trehalose monomycolate + D-Glucose <=> alpha,alpha-Trehalose + Glucose monomycolate (R13280, EC 2.3.1.-). Catalysed by diacylglycerol O-acyltransferase / trehalose O-mycolyltransferase / mycolyltransferase Ag85: A7U43_04775, A7U43_04780, A7U43_15350, A7U43_15695, A7U43_19335, A7U43_22170.

## Serine biosynthesis, glycerate-3P => serine (module M00020, complete in this genome)
(1) 3-Phospho-D-glycerate <=> 3-Phosphonooxypyruvate. 3-Phospho-D-glycerate + NAD+ <=> 3-Phosphonooxypyruvate + NADH + H+ (R01513, EC 1.1.1.95). Catalysed by D-3-phosphoglycerate dehydrogenase / 2-oxoglutarate reductase: A7U43_20425.
(2) 3-Phosphonooxypyruvate <=> O-Phospho-L-serine. O-Phospho-L-serine + 2-Oxoglutarate <=> 3-Phosphonooxypyruvate + L-Glutamate (R04173, EC 2.6.1.52). Catalysed by phosphoserine aminotransferase: A7U43_08200.
(3) O-Phospho-L-serine <=> L-Serine. O-Phospho-L-serine + H2O <=> L-Serine + Orthophosphate (R00582, EC 3.1.3.3). Catalysed by phosphoserine phosphatase: A7U43_20685.

## C10-C20 isoprenoid biosynthesis, bacteria (module M00364, complete in this genome)
(1) Dimethylallyl diphosphate + Isopentenyl diphosphate <=> Geranyl diphosphate. Dimethylallyl diphosphate + Isopentenyl diphosphate <=> Diphosphate + Geranyl diphosphate (R01658, EC 2.5.1.1). Catalysed by geranylgeranyl diphosphate synthase, type I: A7U43_13725, A7U43_24550.
(2) Geranyl diphosphate + Isopentenyl diphosphate <=> trans,trans-Farnesyl diphosphate. Geranyl diphosphate + Isopentenyl diphosphate <=> Diphosphate + trans,trans-Farnesyl diphosphate (R02003, EC 2.5.1.10). Catalysed by geranylgeranyl diphosphate synthase, type I: A7U43_13725, A7U43_24550.
(3) trans,trans-Farnesyl diphosphate + Isopentenyl diphosphate <=> Geranylgeranyl diphosphate. trans,trans-Farnesyl diphosphate + Isopentenyl diphosphate <=> Diphosphate + Geranylgeranyl diphosphate (R02061, EC 2.5.1.29). Catalysed by geranylgeranyl diphosphate synthase, type I: A7U43_13725, A7U43_24550.

## Proline biosynthesis, glutamate => proline (module M00015, complete in this genome)
(1) L-Glutamate <=> L-Glutamyl 5-phosphate. ATP + L-Glutamate <=> ADP + L-Glutamyl 5-phosphate (R00239, EC 2.7.2.11). Catalysed by glutamate 5-kinase: A7U43_12315.
(2) L-Glutamyl 5-phosphate <=> L-Glutamate 5-semialdehyde. L-Glutamate 5-semialdehyde + Orthophosphate + NADP+ <=> L-Glutamyl 5-phosphate + NADPH + H+ (R03313, EC 1.2.1.41). Catalysed by glutamate-5-semialdehyde dehydrogenase: A7U43_12370.
(3) L-Glutamate 5-semialdehyde <=> (S)-1-Pyrroline-5-carboxylate. L-Glutamate 5-semialdehyde <=> (S)-1-Pyrroline-5-carboxylate + H2O (R03314). Non-enzymatic.
(4) (S)-1-Pyrroline-5-carboxylate <=> L-Proline. Reaction R01251 (A7U43_26440), as in step 3 of module M00972.

## Acylglycerol degradation (module M00098, complete in this genome)
(1) Triacylglycerol <=> 1,2-Diacyl-sn-glycerol. Triacylglycerol + H2O <=> 1,2-Diacyl-sn-glycerol + Fatty acid (R02250, EC 3.1.1.3). Catalysed by triacylglycerol lipase: A7U43_09030.
(2) 1,2-Diacyl-sn-glycerol <=> 1-Acylglycerol. 1,2-Diacyl-sn-glycerol + H2O <=> 1-Acylglycerol + Fatty acid (R02687, EC 3.1.1.3). Catalysed by triacylglycerol lipase: A7U43_09030.
(3) 1-Acylglycerol <=> Glycerol. 1-Acylglycerol + H2O <=> Glycerol + Fatty acid (R01351, EC 3.1.1.23). Catalysed by acylglycerol lipase: A7U43_01425.

## Propanoyl-CoA metabolism, propanoyl-CoA => succinyl-CoA (module M00741, complete in this genome)
(1) Propanoyl-CoA <=> (S)-Methylmalonyl-CoA. ATP + Propanoyl-CoA + HCO3- <=> ADP + Orthophosphate + (S)-Methylmalonyl-CoA (R01859, EC 6.4.1.3). Catalysed by acetyl-CoA/propionyl-CoA/long-chain acyl-CoA carboxylase, biotin carboxylase, biotin carboxyl carrier protein: A7U43_23255; acetyl-CoA/propionyl-CoA carboxylase carboxyl transferase subunit: A7U43_13125; propionyl-CoA/long-chain acyl-CoA carboxylase carboxyl transferase subunit: A7U43_23220; acyl-CoA carboxylase epsilon subunit: A7U43_23225.
(2) (S)-Methylmalonyl-CoA <=> (R)-Methylmalonyl-CoA. (R)-Methylmalonyl-CoA <=> (S)-Methylmalonyl-CoA (R02765, EC 5.1.99.1). Catalysed by methylmalonyl-CoA/ethylmalonyl-CoA epimerase: A7U43_10800.
(3) (R)-Methylmalonyl-CoA <=> Succinyl-CoA (R00833, EC 5.4.99.2). Catalysed by methylmalonyl-CoA mutase: A7U43_17285, A7U43_17290; methylmalonyl-CoA mutase, N-terminal domain: A7U43_11025; methylmalonyl-CoA mutase, C-terminal domain: A7U43_11030.

## Dissimilatory nitrate reduction, nitrate => ammonia (module M00530, complete in this genome)
(1) Nitrate <=> Nitrite. Nitrite + Acceptor + H2O <=> Nitrate + Reduced acceptor (R00798, EC 1.7.99.-). Catalysed by nitrate reductase / nitrite oxidoreductase, alpha subunit: A7U43_20985; nitrate reductase / nitrite oxidoreductase, beta subunit: A7U43_20980; nitrate reductase gamma subunit: A7U43_20970. Alternatively: Nitrate + Hydroquinone <=> Nitrite + Quinone + H2O (R09497, EC 1.7.5.1). Catalysed by nitrate reductase / nitrite oxidoreductase, alpha subunit: A7U43_20985; nitrate reductase / nitrite oxidoreductase, beta subunit: A7U43_20980; nitrate reductase gamma subunit: A7U43_20970.
